AGORA2 Acinetobacter baumannii Naval 2: Beta-alanine metabolism
Organism: Acinetobacter baumannii Naval 2
5 reactions and 9 genes.

1. Aminobutyraldehyde Dehydrogenase (ABUTD), EC 1.2.1.-, 1.2.1.19, 1.2.1.3
   4-Aminobutanal + H2O + NAD+ → 4-Aminobutanoate + 2 H+ + NADH  (cytosol)
   Genes: ACINNAV2_RS09195 or ACINNAV2_RS14605 or ACINNAV2_RS11005 or ACINNAV2_RS21110 or ACINNAV2_RS13310 or ACINNAV2_RS21660 or ACINNAV2_RS15400

2. 4-Aminobutyraldehyde:nad[c]+ oxidoreductase (ABUTR), EC 1.2.1.3
   4-Aminobutanal + H2O + NADP+ ⇌ 4-Aminobutanoate + 2 H+ + NADPH  (cytosol)
   Genes: ACINNAV2_RS13310 or ACINNAV2_RS21660 or ACINNAV2_RS15400 or ACINNAV2_RS14605 or ACINNAV2_RS09195 or ACINNAV2_RS11005 or ACINNAV2_RS21110

3. Aspartate 1-Decarboxylase (ASP1DC), EC 4.1.1.11, 4.1.1.15
   L-aspartate + H+ → beta-alanine + CO2  (cytosol)
   Genes: 903922.3.2392.peg

4. B-alanine-pyruvate aminotransferase (APATr), EC 2.6.1.18
   beta-alanine + Pyruvate ⇌ L-alanine + 3-oxopropanoate  (cytosol)
   Genes: ACINNAV2_RS23670

5. Beta-Aminopropion Aldehyde:NAD+ Oxidoreductase (BAMPPALDOX)
   beta-Aminopropion aldehyde + H2O + NAD+ → beta-alanine + 2 H+ + NADH  (cytosol)
   Genes: ACINNAV2_RS21110 or ACINNAV2_RS09195 or ACINNAV2_RS14605 or ACINNAV2_RS11005 or ACINNAV2_RS21660 or ACINNAV2_RS15400 or ACINNAV2_RS13310